De Novo Triacylglycerol Biosynthesis TG(i-15:0/i-17:0/18:1(9Z)) (SMP0085635, PW086654)

Organism: Caenorhabditis elegans
Category: Metabolite Pathway / Metabolic

Reactions and transport
1. NADH + Dihydroxyacetone phosphate + Hydrogen Ion => NAD + Glycerol 3-phosphate; catalysed by Glycerol-3-phosphate dehydrogenase [NAD(+)], cytoplasmic (gpdh-2)
2. Isopentadecanoyl-CoA + Glycerol 3-phosphate => Coenzyme A + LPA(i-15:0/0:0); catalysed by Probable glycerol-3-phosphate acyltransferase, mitochondrial (acl-6)
3. Transport: LPA(i-15:0/0:0) [Mitochondrial Outer Membrane] => LPA(i-15:0/0:0) [Endoplasmic Reticulum Membrane]
4. LPA(i-15:0/0:0) + Isoheptadecanoyl-CoA => Coenzyme A + PA(i-15:0/i-17:0); catalysed by Putative 1-acyl-sn-glycerol-3-phosphate acyltransferase acl-1 (acl-1)
5. PA(i-15:0/i-17:0) + Water => Phosphate + DG(i-15:0/i-17:0/0:0); catalysed by LiPIN (Mammalian lipodystrophy associated) homolog (lpin-1)
6. Oleoyl-CoA + DG(i-15:0/i-17:0/0:0) => Coenzyme A + TG(i-15:0/i-17:0/18:1(9Z)); catalysed by O-acyltransferase (mboa-2)

Linked pathways
Glycolysis via Dihydroxyacetone phosphate

Proteins
Probable glycerol-3-phosphate dehydrogenase 2 (gpdh-2, P34517); O-acyltransferase (mboa-2, Q9NCE1); LiPIN (Mammalian lipodystrophy associated) homolog (lpin-1, Q9XXT5); Putative 1-acyl-sn-glycerol-3-phosphate acyltransferase acl-1 (acl-1, Q93841); Probable glycerol-3-phosphate acyltransferase, mitochondrial (acl-6, Q22949)

Metabolites
Coenzyme A; DG(i-15:0/i-17:0/0:0); Dihydroxyacetone phosphate; Glycerol 3-phosphate; Hydrogen Ion; Isoheptadecanoyl-CoA; Isopentadecanoyl-CoA; LPA(i-15:0/0:0); NAD; NADH; Oleoyl-CoA; PA(i-15:0/i-17:0); Phosphate; TG(i-15:0/i-17:0/18:1(9Z)); Water

Summary
A triglyceride (TG, triacylglycerol, TAG, or triacylglyceride) is an ester derived from glycerol and three fatty acids. Triglycerides are the main constituents of body fat in humans and other animals, as well as vegetable fat (Wikipedia). De novo biosynthesis of triglycerides is also known as the phosphatidic acid pathway. All membrane-localized enzymes are coloured dark green in the image. First, dihydroxyacetone phosphate (or glycerone phosphate) from glycolysis is used by the cytoplasmic enzyme glycerol-3-phosphate dehydrogenase [NAD(+)] to synthesize sn-glycerol 3-phosphate. Second, the mitochondrial outer membrane enzyme glycerol-3-phosphate acyltransferase esterifies an acyl-group to the sn-1 position of sn-glycerol 3-phosphate to form 1-acyl-sn-glycerol 3-phosphate (lysophosphatidic acid or LPA). The next three steps are localized to the endoplasmic reticulum membrane. The enzyme 1-acyl-sn-glycerol-3-phosphate acyltransferase converts LPA into phosphatidic acid (1,2-diacyl-sn-glycerol 3-phosphate) by esterifying an acyl-group to the sn-2 position of the glycerol backbone. Next, phosphatidate phosphatase catalyzes the conversion of phosphatidic acid into diacylglycerol. Last, the enzyme diacylglycerol O-acyltransferase synthesizes triacylglycerol from diacylglycerol and a fatty acyl-CoA.

References
PMID 8944226, PMID 28978773, PMID 26121959, PMID 7906398, PMID 9851916, PMID 11171173